A KEGG organism pathway
Organism: Tolypothrix sp. PCC 7601 (Prokaryotes > Bacteria > Cyanobacteriota > Tolypothrix)
Derived from the reference map by orthology, which does not show that the pathway is active here.
Only part of this genome's gene assignments is listed here.

Interactions and regulation (reference wiring, genes placed by orthology)
Key: -> activation, -| inhibition, => induced expression, =| repressed expression, --- binding, -+- dissociation, ..> indirect effect, -/- lost interaction, ... state change.
lpxA -> KDO2-lipid A

Genes
lpxA (HG267_29150): (GenBank) acyl-ACP--UDP-N-acetylglucosamine O-acyltransferase [K00677; EC 2.3.1.129]
HG267_05385: N-acetylmuramoyl-L-alanine amidase [K01448; EC 3.5.1.28]
HG267_11805: N-acetylmuramoyl-L-alanine amidase [K01448; EC 3.5.1.28]
HG267_22870: N-acetylmuramoyl-L-alanine amidase [K01448; EC 3.5.1.28]
HG267_22875: N-acetylmuramoyl-L-alanine amidase [K01448; EC 3.5.1.28]
HG267_23385: efflux RND transporter periplasmic adaptor subunit [K03585]
HG267_07005: bifunctional lysylphosphatidylglycerol flippase/synthetase MprF [K14205; EC 2.3.2.3]

This pathway is Cationic antimicrobial peptide (CAMP) resistance - Tolypothrix sp. PCC 7601.
KEGG pathway toi01503
Class: Human Diseases > Drug resistance: antimicrobial
